One subsystem of KBase model GCF_000012685.1, a genome-scale metabolic model of Myxococcus xanthus DK 1622: 4 reactions and 8 genes.
The model file names no subsystems; reactions are grouped by the subsystem or pathway that their identifiers have in BiGG, VMH, KEGG or MetaCyc, so a group may be only a fragment of its pathway.

1. Biotin synthase, EC 2.8.1.6
   S-Adenosyl-L-methionine + S + Dethiobiotin => L-Methionine + H+ + BIOT + 5'-Deoxyadenosine  (cytosol)
   Genes: bioB

2. thiazole phosphate synthesis
   ATP + L-Tyrosine + L-Cysteine + 1-deoxy-D-xylulose5-phosphate => H2O + CO2 + PPi + AMP + L-Alanine + 2 H+ + 4-Methyl-5--2-phosphoethyl-thiazole + 4-Hydroxy-benzylalcohol  (cytosol)
   Genes: MXAN_RS25045 and MXAN_RS15830 and MXAN_RS07280 and MXAN_RS14445 and MXAN_RS07630 and thiS and MXAN_RS27910

3. 4-amino-2-methyl-5-phosphomethylpyrimidine synthetase
   H2O + NAD + AIR => NADH + 2 Formate + 4 H+ + 4-Amino-5-phosphomethyl-2-methylpyrimidine  (cytosol)

4. S-adenosylmethione:2-demethylmenaquinone methyltransferase
   S-Adenosyl-L-methionine + 2-Demethylmenaquinone 8 => S-Adenosyl-homocysteine + H+ + Menaquinone 8  (cytosol)

Genes: bioB, MXAN_RS25045, MXAN_RS15830, MXAN_RS07280, MXAN_RS14445, MXAN_RS07630, thiS, MXAN_RS27910

Subsystem: Cofactor and Prosthetic Group Biosynthesis